Metabolic pathways - Argentina anserina (silverweed cinquefoil) (part 8 of 9)
KEGG pathway aans01100
Organism: Argentina anserina (silverweed cinquefoil) (Eukaryotes > Plants > Eudicots > Rose family)
Projected from a reference pathway through KEGG orthologs, so not all of it need apply to this organism.
Only part of this genome's gene assignments is listed here.

Further reactions
* Pyridoxamine phosphate <=> Pyridoxamine. ATP + Pyridoxamine <=> ADP + Pyridoxamine phosphate (R02493, EC 2.7.1.35). Catalysed by pyridoxine kinase: 126790320.
* Pyridoxamine phosphate <=> Pyridoxamine. Pyridoxamine + Orthophosphate <=> Pyridoxamine phosphate + H2O (R02494, EC 3.1.3.74). Catalysed by pyridoxal phosphate phosphatase PHOSPHO2: 126799165.
* D-Gluconic acid <=> 6-Phospho-D-gluconate. ATP + D-Gluconic acid <=> ADP + 6-Phospho-D-gluconate (R01737, EC 2.7.1.12). Catalysed by gluconokinase: 126801592.
* O-Phospho-L-serine <=> L-Cysteine. O-Phospho-L-serine + Hydrogen sulfide <=> L-Cysteine + Orthophosphate (R07274, EC 2.5.1.47). Catalysed by cysteine synthase: 126799202, 126800973.
* Androstenedione <=> 5alpha-Androstane-3,17-dione. 5alpha-Androstane-3,17-dione + NADP+ <=> Androstenedione + NADPH + H+ (R10242, EC 1.3.1.22). Catalysed by 3-oxo-5-alpha-steroid 4-dehydrogenase 3 / polyprenol reductase: 126783137.
* Estrone <=> Estradiol-17beta. Estradiol-17beta + NAD+ <=> Estrone + NADH + H+ (R02352, EC 1.1.1.62). Catalysed by 17beta-estradiol 17-dehydrogenase / very-long-chain 3-oxoacyl-CoA reductase: 126792700.
* Estriol <=> 16alpha-Hydroxyestrone. Estriol + NAD+ <=> 16alpha-Hydroxyestrone + NADH + H+ (R04681, EC 1.1.1.62). Catalysed by 17beta-estradiol 17-dehydrogenase / very-long-chain 3-oxoacyl-CoA reductase: 126792700.
* Estriol <=> 16alpha-Hydroxyestrone. Estriol + NADP+ <=> 16alpha-Hydroxyestrone + NADPH + H+ (R04682, EC 1.1.1.62). Catalysed by 17beta-estradiol 17-dehydrogenase / very-long-chain 3-oxoacyl-CoA reductase: 126792700.
* Estrone <=> Estradiol-17beta. Estradiol-17beta + NADP+ <=> Estrone + NADPH + H+ (R02353, EC 1.1.1.62). Catalysed by 17beta-estradiol 17-dehydrogenase / very-long-chain 3-oxoacyl-CoA reductase: 126792700.
* dTMP <=> dTDP. dTDP + H2O <=> dTMP + Orthophosphate (R02092, EC 3.6.1.5). Catalysed by apyrase: 126789944; apyrase: 126782344.
* dTDP <=> dTTP. dTTP + H2O <=> dTDP + Orthophosphate (R02095, EC 3.6.1.5). Catalysed by apyrase: 126789944; apyrase: 126782344.
* dTTP <=> dTMP. dTTP + H2O <=> dTMP + Diphosphate (R11323, EC 3.6.1.9). Catalysed by ectonucleotide pyrophosphatase/phosphodiesterase family member 1/3: 126798922, 126798930.
* Biotin <=> Biotinyl-5'-AMP. ATP + Biotin <=> Diphosphate + Biotinyl-5'-AMP (R01074, EC 6.3.4.10, 6.3.4.11, 6.3.4.15, 6.3.4.9). Catalysed by biotin---protein ligase: 126784571.
* Biotinyl-5'-AMP <=> Holo-[carboxylase]. Biotinyl-5'-AMP + Apo-[carboxylase] <=> AMP + Holo-[carboxylase] (R05145, EC 6.3.4.10, 6.3.4.11, 6.3.4.15, 6.3.4.9). Catalysed by biotin---protein ligase: 126784571.
* Allantoate <=> (S)-Ureidoglycine. Allantoate + H2O <=> (S)-Ureidoglycine + Ammonia + CO2 (R02423, EC 3.5.3.9). Catalysed by allantoate deiminase: 126789517.
* (S)-Ureidoglycine <=> (S)-Ureidoglycolate. (S)-Ureidoglycine + H2O <=> (S)-Ureidoglycolate + Ammonia (R05554, EC 3.5.3.26). Catalysed by (S)-ureidoglycine aminohydrolase: 126794472.
* (S)-Ureidoglycolate <=> Ammonia + Glyoxylate. (S)-Ureidoglycolate + H2O <=> Glyoxylate + 2 Ammonia + CO2 (R00469, EC 3.5.1.116). Catalysed by ureidoglycolate amidohydrolase: 126790207.
* Urea <=> HCO3-. Urea + 2 H2O <=> HCO3- + 2 Ammonia (R13420, EC 3.5.1.5). Catalysed by urease: 126792729.
* HCO3- <=> CO2. HCO3- + H+ <=> CO2 + H2O (R10092, EC 4.2.1.1). Catalysed by carbonic anhydrase: 126798278; carbonic anhydrase: 126799210.
* ADP-glucose <=> D-Glucose 1-phosphate. ADP-glucose + H2O <=> AMP + D-Glucose 1-phosphate (R00951, EC 3.6.1.21). Catalysed by ADP-sugar diphosphatase: 126793196.
* Starch <=> Dextrin. Starch <=> Dextrin + Maltose (R02112, EC 3.2.1.1, 3.2.1.2). Catalysed by alpha-amylase: 126783351, 126783587, 126790225, 126798094; beta-amylase: 126789902, 126793209, 126794382, 126794620, 126798939, 126802762, 126802764.
* Maltodextrin <=> Maltose. Maltodextrin + H2O <=> Maltose (R11262, EC 3.2.1.1, 3.2.1.2). Catalysed by alpha-amylase: 126783351, 126783587, 126790225, 126798094; beta-amylase: 126789902, 126793209, 126794382, 126794620, 126798939, 126802762, 126802764.
* Maltose <=> D-Glucose. Maltose + H2O <=> 2 D-Glucose (R00028, EC 3.2.1.20). Catalysed by alpha-glucosidase: 126786685, 126786688.
* Maltose <=> D-Glucose. Amylose + n D-Glucose <=> n Maltose (R05196, EC 2.4.1.25). Catalysed by 4-alpha-glucanotransferase: 126782473, 126803752.
* 4a-Hydroxytetrahydrobiopterin <=> Dihydrobiopterin. 4a-Hydroxytetrahydrobiopterin <=> Dihydrobiopterin + H2O (R04734, EC 4.2.1.96). Catalysed by 4a-hydroxytetrahydrobiopterin dehydratase: 126788210.
* O-Acetyl-L-serine <=> S-Sulfo-L-cysteine. O-Acetyl-L-serine + Thiosulfate <=> S-Sulfo-L-cysteine + Acetate (R03132, EC 2.5.1.144). Catalysed by S-sulfo-L-cysteine synthase (O-acetyl-L-serine-dependent): 126788626.
* Naringenin <=> Naringenin 7-O-beta-D-glucoside. Naringenin 7-O-beta-D-glucoside + H2O <=> Naringenin + beta-D-Glucose (R13081, EC 3.2.1.21). Catalysed by beta-glucosidase: 126788459, 126789265, 126803222; beta-glucosidase: 126789027, 126795953, 126795954, 126796960.
* Apigenin <=> Luteolin. Apigenin + [Reduced NADPH---hemoprotein reductase] + Oxygen <=> Luteolin + [Oxidized NADPH---hemoprotein reductase] + H2O (R06537, EC 1.14.14.82). Catalysed by flavonoid 3'-monooxygenase: 126793096.
* Tyramine <=> 4-Hydroxyphenylacetaldehyde. Tyramine + H2O + Oxygen <=> 4-Hydroxyphenylacetaldehyde + Ammonia + Hydrogen peroxide (R02382, EC 1.4.3.21). Catalysed by primary-amine oxidase: 126791647, 126794443.
* Very-long-chain acyl-CoA <=> Very-long-chain trans-2,3-dehydroacyl-CoA. Very-long-chain acyl-CoA + NADP+ <=> Very-long-chain trans-2,3-dehydroacyl-CoA + NADPH + H+ (R10828, EC 1.3.1.93). Catalysed by very-long-chain enoyl-CoA reductase: 126802480.
* 1,3-Diaminopropane <=> 3-Aminopropanal. 1,3-Diaminopropane + Oxygen + H2O <=> 3-Aminopropanal + Ammonia + Hydrogen peroxide (R03139, EC 1.4.3.21). Catalysed by primary-amine oxidase: 126791647, 126794443.
* (S)-4-Hydroxymandelonitrile <=> Dhurrin. Dhurrin + H2O <=> (S)-4-Hydroxymandelonitrile + beta-D-Glucose (R10035, EC 3.2.1.21). Catalysed by beta-glucosidase: 126785313, 126786945, 126786946, 126787555, 126789111, 126789126, 126789426, 126789427, 126789429, 126789442, 126791942, 126797883, 126798995; beta-glucosidase: 126788459, 126789265, 126803222; beta-glucosidase: 126789027, 126795953, 126795954, 126796960.
* Sphinganine <=> Sphinganine 1-phosphate. ATP + Sphinganine <=> ADP + Sphinganine 1-phosphate (R02976, EC 2.7.1.91). Catalysed by sphingosine kinase: 126787638.
* Sphinganine 1-phosphate <=> Ethanolamine phosphate. Sphinganine 1-phosphate <=> Ethanolamine phosphate + Hexadecanal (R02464, EC 4.1.2.27). Catalysed by sphinganine-1-phosphate aldolase: 126790249.
* Sphinganine <=> Dihydroceramide. Dihydroceramide + H2O <=> Fatty acid + Sphinganine (R06518, EC 3.5.1.23). Catalysed by dihydroceramidase: 126786788; neutral ceramidase: 126785815.
* Phytosphingosine <=> Phytoceramide. Phytoceramide + H2O <=> Fatty acid + Phytosphingosine (R06528, EC 3.5.1.23). Catalysed by neutral ceramidase: 126785815.
* N-Acylsphingosine <=> Ceramide 1-phosphate. ATP + N-Acylsphingosine <=> ADP + Ceramide 1-phosphate (R01495, EC 2.7.1.138). Catalysed by ceramide kinase: 126802019.
* N-Acylsphingosine <=> Sphingosine. Acyl-CoA + Sphingosine <=> CoA + N-Acylsphingosine (R01496, EC 2.3.1.291). Catalysed by ceramide synthase: 126783019.
* S-Formylglutathione <=> Formate. S-Formylglutathione + H2O <=> Formate + Glutathione (R00527, EC 3.1.2.12). Catalysed by S-formylglutathione hydrolase: 126796962.
* (GlcNAc)2 (Man)5 (Asn)1 <=> (GlcNAc)3 (Man)5 (Asn)1. UDP-N-acetyl-D-glucosamine + G00012 <=> UDP + G00013 (R05983, EC 2.4.1.101). Catalysed by alpha-1,3-mannosyl-glycoprotein beta-1,2-N-acetylglucosaminyltransferase: 126785336.
* D-Galacturonate <=> 1-Phospho-alpha-D-galacturonate. ATP + D-Galacturonate <=> ADP + 1-Phospho-alpha-D-galacturonate (R01980, EC 2.7.1.44). Catalysed by galacturonokinase: 126792894.
* Molybdoenzyme molybdenum cofactor <=> Thio-molybdenum cofactor. Molybdoenzyme molybdenum cofactor + L-Cysteine + Reduced acceptor + H+ <=> Thio-molybdenum cofactor + L-Alanine + H2O + Acceptor (R11583, EC 2.8.1.9). Catalysed by molybdenum cofactor sulfurtransferase: 126788473.
* Dopamine <=> 3,4-Dihydroxyphenylacetaldehyde. Dopamine + H2O + Oxygen <=> 3,4-Dihydroxyphenylacetaldehyde + Ammonia + Hydrogen peroxide (R04300, EC 1.4.3.21). Catalysed by primary-amine oxidase: 126791647, 126794443.
* gamma-L-Glutamyl-L-cysteine <=> 5-Oxoproline + L-Cysteine (R02743, EC 4.3.2.9). Catalysed by gamma-glutamylcyclotransferase, plant: 126784667.
* 5-Oxoproline <=> L-Glutamate. ATP + 5-Oxoproline + 2 H2O <=> ADP + Orthophosphate + L-Glutamate (R00251, EC 3.5.2.9). Catalysed by 5-oxoprolinase (ATP-hydrolysing): 126802920.
* Propanoate <=> Propanoyl-CoA. ATP + Propanoate + CoA <=> AMP + Diphosphate + Propanoyl-CoA (R00925, EC 6.2.1.1). Catalysed by acetyl-CoA synthetase: 126797494.
* D-Tagatose 6-phosphate <=> D-Tagatose 1,6-bisphosphate. D-Tagatose 6-phosphate + ATP <=> D-Tagatose 1,6-bisphosphate + ADP (R03236, EC 2.7.1.11). Catalysed by 6-phosphofructokinase 1: 126785080, 126786621.
* D-Tagatose 6-phosphate <=> D-Tagatose 1,6-bisphosphate. CTP + D-Tagatose 6-phosphate <=> CDP + D-Tagatose 1,6-bisphosphate (R03237, EC 2.7.1.11). Catalysed by 6-phosphofructokinase 1: 126785080, 126786621.
* D-Tagatose 6-phosphate <=> D-Tagatose 1,6-bisphosphate. UTP + D-Tagatose 6-phosphate <=> UDP + D-Tagatose 1,6-bisphosphate (R03238, EC 2.7.1.11). Catalysed by 6-phosphofructokinase 1: 126785080, 126786621.
* D-Tagatose 6-phosphate <=> D-Tagatose 1,6-bisphosphate. ITP + D-Tagatose 6-phosphate <=> IDP + D-Tagatose 1,6-bisphosphate (R03239, EC 2.7.1.11). Catalysed by 6-phosphofructokinase 1: 126785080, 126786621.
* D-myo-Inositol 1,4,5-trisphosphate <=> 1D-myo-Inositol 1,4-bisphosphate. D-myo-Inositol 1,4,5-trisphosphate + H2O <=> 1D-myo-Inositol 1,4-bisphosphate + Orthophosphate (R03394, EC 3.1.3.56). Catalysed by type I inositol polyphosphate 5-phosphatase IP5P1/2: 126795148.
* 1D-myo-Inositol 1,4-bisphosphate <=> myo-Inositol 4-phosphate. 1D-myo-Inositol 1,4-bisphosphate + H2O <=> myo-Inositol 4-phosphate + Orthophosphate (R03393, EC 3.1.3.57). Catalysed by 3'(2'), 5'-bisphosphate nucleotidase / inositol polyphosphate 1-phosphatase: 126789215.
* myo-Inositol 4-phosphate <=> myo-Inositol. myo-Inositol 4-phosphate + H2O <=> myo-Inositol + Orthophosphate (R01186, EC 3.1.3.25). Catalysed by myo-inositol-1(or 4)-monophosphatase: 126787196; inositol-phosphate phosphatase / L-galactose 1-phosphate phosphatase: 126785986; inositol-phosphate phosphatase / L-galactose 1-phosphate phosphatase / histidinol-phosphatase: 126783890.
* D-myo-Inositol 1,4,5-trisphosphate <=> 1D-myo-Inositol 1,3,4,5-tetrakisphosphate. 1D-myo-Inositol 1,3,4,5-tetrakisphosphate + H2O <=> D-myo-Inositol 1,4,5-trisphosphate + Orthophosphate (R03434, EC 3.1.3.62). Catalysed by multiple inositol-polyphosphate phosphatase / 2,3-bisphosphoglycerate 3-phosphatase: 126803765.
* 1D-myo-Inositol 1,3,4,5-tetrakisphosphate <=> 1D-myo-Inositol 1,3,4-trisphosphate. ATP + 1D-myo-Inositol 1,3,4-trisphosphate <=> ADP + 1D-myo-Inositol 1,3,4,5-tetrakisphosphate (R03428, EC 2.7.1.159). Catalysed by inositol-1,3,4-trisphosphate 5/6-kinase: 126805087.
* D-myo-Inositol 1,4,5-trisphosphate <=> 1D-myo-Inositol 1,4,5,6-tetrakisphosphate. ATP + D-myo-Inositol 1,4,5-trisphosphate <=> ADP + 1D-myo-Inositol 1,4,5,6-tetrakisphosphate (R05800, EC 2.7.1.151). Catalysed by inositol-polyphosphate multikinase: 126794111.
* 1D-myo-Inositol 1,4,5,6-tetrakisphosphate <=> 1D-myo-Inositol 1,3,4,5,6-pentakisphosphate. ATP + 1D-myo-Inositol 1,4,5,6-tetrakisphosphate <=> ADP + 1D-myo-Inositol 1,3,4,5,6-pentakisphosphate (R05801, EC 2.7.1.151). Catalysed by inositol-polyphosphate multikinase: 126794111.
* 1D-myo-Inositol 3-phosphate <=> myo-Inositol. ATP + myo-Inositol <=> ADP + 1D-myo-Inositol 3-phosphate (R07279, EC 2.7.1.64). Catalysed by 1D-myo-inositol 3-kinase: 126788888.
* Agmatine <=> N-Carbamoylputrescine. Agmatine + H2O <=> N-Carbamoylputrescine + Ammonia (R01416, EC 3.5.3.12). Catalysed by agmatine deiminase: 126794366.
* N-Carbamoylputrescine <=> Putrescine. N-Carbamoylputrescine + H2O <=> Putrescine + CO2 + Ammonia (R01152, EC 3.5.1.53). Catalysed by N-carbamoylputrescine amidase: 126788990.
* 4-Aminobutyraldehyde <=> 4-Aminobutanoate. 4-Aminobutyraldehyde + NADP+ + H2O <=> 4-Aminobutanoate + NADPH + H+ (R01986, EC 1.2.1.3). Catalysed by aldehyde dehydrogenase (NAD+): 126783566, 126790303, 126794357, 126798733, 126800451, 126804985; aldehyde dehydrogenase family 7 member A1: 126804059.
* 4-Aminobutyraldehyde <=> 4-Aminobutanoate. 4-Aminobutyraldehyde + NAD+ + H2O <=> 4-Aminobutanoate + NADH + H+ (R02549, EC 1.2.1.3). Catalysed by aldehyde dehydrogenase (NAD+): 126783566, 126790303, 126794357, 126798733, 126800451, 126804985; aldehyde dehydrogenase family 7 member A1: 126804059.
* N-Methylputrescine <=> 1-Methylpyrrolinium. N-Methylputrescine + Oxygen + H+ <=> 1-Methylpyrrolinium + Hydrogen peroxide + Ammonia (R04027, EC 1.4.3.21). Catalysed by primary-amine oxidase: 126791647, 126794443.
* L-Glutamate 5-semialdehyde <=> L-Glutamate. L-Glutamate 5-semialdehyde + NAD+ + H2O <=> L-Glutamate + NADH + H+ (R00245, EC 1.2.1.88). Catalysed by 1-pyrroline-5-carboxylate dehydrogenase: 126793574.
* 3'-Phosphoadenylyl sulfate <=> Adenylyl sulfate. 3'-Phosphoadenylyl sulfate + H2O <=> Adenylyl sulfate + Orthophosphate (R00508, EC 3.1.3.7). Catalysed by 3'(2'), 5'-bisphosphate nucleotidase: 126786754; 3'(2'), 5'-bisphosphate nucleotidase / inositol polyphosphate 1-phosphatase: 126789215.
* alpha-D-Galactose 1-phosphate <=> UDP-alpha-D-galactose. UTP + alpha-D-Galactose 1-phosphate <=> Diphosphate + UDP-alpha-D-galactose (R00502, EC 2.7.7.64). Catalysed by UDP-sugar pyrophosphorylase: 126783217.
* UDP-L-arabinose <=> UDP-L-arabinofuranose (R09009, EC 5.4.99.30). Catalysed by reversibly glycosylated polypeptide / UDP-arabinopyranose mutase: 126793507, 126798294, 126799113.
* Arabinan <=> L-Arabinose. Arabinan + H2O <=> Arabinan + L-Arabinose (R01762, EC 3.2.1.55). Catalysed by alpha-L-arabinofuranosidase: 126787431.
* UDP-D-galacturonate <=> Pectin. n UDP-D-galacturonate <=> n UDP + Pectin (R05191, EC 2.4.1.43). Catalysed by alpha-1,4-galacturonosyltransferase: 126783168, 126783426, 126784900, 126789319, 126793499, 126798166, 126798202, 126801124, 126802499.
* Lactose <=> alpha-D-Glucose + D-Galactose. Lactose + H2O <=> alpha-D-Glucose + D-Galactose (R01678, EC 3.2.1.23). Catalysed by beta-galactosidase: 126798186; beta-galactosidase: 126801234.
* UDP-alpha-D-galactose <=> alpha-D-Galactosyl-(1->3)-1D-myo-inositol. UDP-alpha-D-galactose + myo-Inositol <=> UDP + alpha-D-Galactosyl-(1->3)-1D-myo-inositol (R01192, EC 2.4.1.123). Catalysed by inositol 3-alpha-galactosyltransferase: 126790820, 126800955, 126801017.
* Raffinose <=> Sucrose. Raffinose + H2O <=> D-Galactose + Sucrose (R01103, EC 3.2.1.22). Catalysed by alpha-galactosidase: 126785069, 126792585.
* Raffinose <=> Melibiose. Raffinose + H2O <=> Melibiose + D-Fructose (R02410, EC 3.2.1.26). Catalysed by beta-fructofuranosidase: 126794066, 126798219, 126798271, 126801064, 126802007.
* Melibiose <=> D-Glucose. Melibiose + H2O <=> D-Galactose + D-Glucose (R01101, EC 3.2.1.22). Catalysed by alpha-galactosidase: 126785069, 126792585.
* Raffinose <=> Stachyose. alpha-D-Galactosyl-(1->3)-1D-myo-inositol + Raffinose <=> myo-Inositol + Stachyose (R03418, EC 2.4.1.67). Catalysed by stachyose synthetase: 126785130.
* Stachyose <=> D-Gal alpha 1->6D-Gal alpha 1->6D-Glucose. Stachyose + H2O <=> D-Gal alpha 1->6D-Gal alpha 1->6D-Glucose + D-Fructose (R03635, EC 3.2.1.26). Catalysed by beta-fructofuranosidase: 126794066, 126798219, 126798271, 126801064, 126802007.
* D-Gal alpha 1->6D-Gal alpha 1->6D-Glucose <=> D-Galactose. D-Gal alpha 1->6D-Gal alpha 1->6D-Glucose + H2O <=> D-Galactose + Melibiose (R05549, EC 3.2.1.22). Catalysed by alpha-galactosidase: 126785069, 126792585.
* Raffinose <=> Stachyose. Stachyose + H2O <=> Raffinose + D-Galactose (R03634, EC 3.2.1.22). Catalysed by alpha-galactosidase: 126785069, 126792585.
* 1-Alkyl-2-acylglycerol <=> 1-Alkyl-2-acylglycerophosphoethanolamine. CDP-ethanolamine + 1-Alkyl-2-acylglycerol <=> CMP + 1-Alkyl-2-acylglycerophosphoethanolamine (R06364, EC 2.7.8.1). Catalysed by ethanolaminephosphotransferase: 126793324.
* sn-Glycerol 3-phosphate <=> Glycerol. sn-Glycerol 3-phosphate + H2O <=> Glycerol + Orthophosphate (R00841, EC 3.1.3.21). Catalysed by (DL)-glycerol-3-phosphatase: 126791128.
* sn-Glycerol 3-phosphate <=> Glycerone phosphate. sn-Glycerol 3-phosphate + NAD+ <=> Glycerone phosphate + NADH + H+ (R00842, EC 1.1.1.8). Catalysed by glycerol-3-phosphate dehydrogenase (NAD+): 126801698.
* sn-Glycerol 3-phosphate <=> Glycerol. ATP + Glycerol <=> ADP + sn-Glycerol 3-phosphate (R00847, EC 2.7.1.30). Catalysed by glycerol kinase: 126798962.
* sn-Glycerol 3-phosphate <=> Glycerone phosphate. sn-Glycerol 3-phosphate + FAD <=> Glycerone phosphate + FADH2 (R00848, EC 1.1.5.3). Catalysed by glycerol-3-phosphate dehydrogenase: 126802051.
* 2-Acetyl-1-alkyl-sn-glycero-3-phosphocholine <=> 1-Organyl-2-lyso-sn-glycero-3-phosphocholine. Acetyl-CoA + 1-Organyl-2-lyso-sn-glycero-3-phosphocholine <=> CoA + 2-Acetyl-1-alkyl-sn-glycero-3-phosphocholine (R03437, EC 2.3.1.67). Catalysed by lysophosphatidylcholine acyltransferase / lyso-PAF acetyltransferase: 126783084; lysophospholipid acyltransferase: 126794598.
* 1-Organyl-2-lyso-sn-glycero-3-phosphocholine <=> 1-Radyl-2-acyl-sn-glycero-3-phosphocholine. Acyl-CoA + 1-Organyl-2-lyso-sn-glycero-3-phosphocholine <=> CoA + 1-Radyl-2-acyl-sn-glycero-3-phosphocholine (R03438, EC 2.3.1.23). Catalysed by lysophosphatidylcholine acyltransferase / lyso-PAF acetyltransferase: 126783084.
* 1-Organyl-2-lyso-sn-glycero-3-phosphocholine <=> 1-Radyl-2-acyl-sn-glycero-3-phosphocholine. 1-Radyl-2-acyl-sn-glycero-3-phosphocholine + H2O <=> 1-Organyl-2-lyso-sn-glycero-3-phosphocholine + Carboxylate (R07387, EC 3.1.1.4). Catalysed by secretory phospholipase A2: 126792901.
* 1,2-Diacyl-sn-glycerol <=> Phosphatidate. ATP + 1,2-Diacyl-sn-glycerol <=> ADP + Phosphatidate (R02240, EC 2.7.1.107). Catalysed by diacylglycerol kinase (ATP): 126789795, 126798280.
* 1,2-Diacyl-3-beta-D-galactosyl-sn-glycerol <=> 1,2-Diacyl-sn-glycerol. UDP-alpha-D-galactose + 1,2-Diacyl-sn-glycerol <=> UDP + 1,2-Diacyl-3-beta-D-galactosyl-sn-glycerol (R02691, EC 2.4.1.46). Catalysed by 1,2-diacylglycerol 3-beta-galactosyltransferase: 126783125.
* 1,2-Diacyl-3-beta-D-galactosyl-sn-glycerol <=> 1,2-Diacyl-3-O-[beta-D-galactosyl-(1->6)-beta-D-galactosyl]-sn-glycerol. 2 1,2-Diacyl-3-beta-D-galactosyl-sn-glycerol <=> 1,2-Diacyl-3-O-[beta-D-galactosyl-(1->6)-beta-D-galactosyl]-sn-glycerol + 1,2-Diacyl-sn-glycerol (R04472, EC 2.4.1.184). Catalysed by galactolipid galactosyltransferase: 126790184.
* delta-Carotene <=> epsilon-Carotene (R07840, EC 5.5.1.18). Catalysed by lycopene epsilon-cyclase: 126783077.
* 3-(Methylthio)propanoate <=> 1,2-Dihydroxy-5-(methylthio)pent-1-en-3-one. 1,2-Dihydroxy-5-(methylthio)pent-1-en-3-one + Oxygen <=> 3-(Methylthio)propanoate + Formate + CO (R07363, EC 1.13.11.53). Catalysed by 1,2-dihydroxy-3-keto-5-methylthiopentene dioxygenase: 126791154.
* Phytic acid <=> 1-Diphosinositol pentakisphosphate. ATP + Phytic acid <=> ADP + 1-Diphosinositol pentakisphosphate (R05799, EC 2.7.4.24). Catalysed by inositol-hexakisphosphate/diphosphoinositol-pentakisphosphate 1-kinase: 126797556.
* 5-PP-InsP5 <=> 1D-myo-Inositol 1,5-bis(diphosphate) 2,3,4,6-tetrakisphosphate. ATP + 5-PP-InsP5 <=> ADP + 1D-myo-Inositol 1,5-bis(diphosphate) 2,3,4,6-tetrakisphosphate (R08964, EC 2.7.4.24). Catalysed by inositol-hexakisphosphate/diphosphoinositol-pentakisphosphate 1-kinase: 126797556.
* Lactosylceramide <=> Globotriaosylceramide. H2O + Globotriaosylceramide <=> D-Galactose + Lactosylceramide (R05961, EC 3.2.1.22). Catalysed by alpha-galactosidase: 126785069, 126792585.
* Globotriaosylceramide <=> Globoside. H2O + Globoside <=> N-Acetyl-D-galactosamine + Globotriaosylceramide (R05963, EC 3.2.1.52). Catalysed by hexosaminidase: 126794807, 126801620.
* Globoside <=> IV4-alpha-Gal-Gb4Cer. UDP-D-galactose + Globoside <=> UDP + IV4-alpha-Gal-Gb4Cer (R11376, EC 2.4.1.228). Catalysed by lactosylceramide 4-alpha-galactosyltransferase: 126788009, 126798031.
* NORint <=> NOR2 antigen. UDP-D-galactose + NORint <=> UDP + NOR2 antigen (R11377, EC 2.4.1.228). Catalysed by lactosylceramide 4-alpha-galactosyltransferase: 126788009, 126798031.
* GM2 <=> GM1. GM1 + H2O <=> GM2 + D-Galactose (R06010, EC 3.2.1.23). Catalysed by beta-galactosidase: 126801234.
* GM3 <=> GM2. GM2 + H2O <=> GM3 + N-Acetyl-D-galactosamine (R06004, EC 3.2.1.52). Catalysed by hexosaminidase: 126794807, 126801620.
* Pectate <=> D-Galacturonate. Pectate + H2O <=> D-Galacturonate + Pectate (R01982, EC 3.2.1.15, 3.2.1.67). Catalysed by polygalacturonase: 126797148; galacturan 1,4-alpha-galacturonidase: 126786993, 126791740.
* Pectate <=> 4-(4-Deoxy-alpha-D-gluc-4-enuronosyl)-D-galacturonate. Pectate <=> 4-(4-Deoxy-alpha-D-gluc-4-enuronosyl)-D-galacturonate + Pectate (R02361, EC 4.2.2.2). Catalysed by pectate lyase: 126792463, 126796315, 126796826, 126799475.
* Phosphatidylethanolamine <=> Phosphatidate. Phosphatidylethanolamine + H2O <=> Ethanolamine + Phosphatidate (R02051, EC 3.1.4.4). Catalysed by phospholipase D1/2: 126782265, 126782616, 126783579, 126784495, 126790035, 126793263, 126797644, 126798157, 126801053, 126801619.
* Phosphatidylethanolamine <=> Phosphatidylserine. Phosphatidylethanolamine + L-Serine <=> Phosphatidylserine + Ethanolamine (R07376, EC 2.7.8.29). Catalysed by phosphatidylserine synthase 2: 126791741.
* CDP-diacylglycerol <=> Phosphatidylglycerophosphate. CDP-diacylglycerol + sn-Glycerol 3-phosphate <=> CMP + Phosphatidylglycerophosphate (R01801, EC 2.7.8.5). Catalysed by CDP-diacylglycerol---glycerol-3-phosphate 3-phosphatidyltransferase: 126802360.
* Phosphatidylglycerophosphate <=> Phosphatidylglycerol. Phosphatidylglycerophosphate + H2O <=> Phosphatidylglycerol + Orthophosphate (R02029, EC 3.1.3.27). Catalysed by phosphatidylglycerophosphatase: 126799567.
* CDP-diacylglycerol + Phosphatidylglycerol <=> Cardiolipin. Phosphatidylglycerol + CDP-diacylglycerol <=> Cardiolipin + CMP (R02030, EC 2.7.8.41). Catalysed by cardiolipin synthase (CMP-forming): 126789124.
* D-Glucose 6-phosphate <=> D-Glucose. ATP + D-Glucose <=> ADP + D-Glucose 6-phosphate (R00299, EC 2.7.1.1). Catalysed by hexokinase: 126782433, 126800785, 126801569, 126805071.
* D-Glucose 6-phosphate <=> D-Fructose 6-phosphate (R00771, EC 5.3.1.9). Catalysed by glucose-6-phosphate isomerase: 126784764, 126793110.
* D-Glucose 6-phosphate <=> 1D-myo-Inositol 3-phosphate (R07324, EC 5.5.1.4). Catalysed by myo-inositol-1-phosphate synthase: 126795825.
* Lactosylceramide <=> Glucosylceramide. Lactosylceramide + H2O <=> Glucosylceramide + D-Galactose (R03355, EC 3.2.1.23). Catalysed by beta-galactosidase: 126798186; beta-galactosidase: 126801234.
* Lactosylceramide sulfate <=> Gangliotriaosylceramide-II3 sulfate. Gangliotriaosylceramide-II3 sulfate + H2O <=> Lactosylceramide sulfate + N-Acetyl-D-galactosamine (R12963, EC 3.2.1.52). Catalysed by hexosaminidase: 126794807, 126801620.
* Glutathione <=> Cys-Gly. Glutathione + H2O <=> Cys-Gly + L-Glutamate (R00494, EC 3.4.19.13). Catalysed by gamma-glutamyltranspeptidase / glutathione hydrolase / leukotriene-C4 hydrolase: 126784484.
* Cys-Gly <=> Glycine + L-Cysteine. Cys-Gly + H2O <=> L-Cysteine + Glycine (R00899, EC 3.4.11.1, 3.4.11.2). Catalysed by leucyl aminopeptidase: 126801584; aminopeptidase N: 126796024.
* Glutathione <=> (5-L-Glutamyl)-L-amino acid. Glutathione + L-Amino acid <=> Cys-Gly + (5-L-Glutamyl)-L-amino acid (R01262, EC 2.3.2.2). Catalysed by gamma-glutamyltranspeptidase / glutathione hydrolase / leukotriene-C4 hydrolase: 126784484.
* (5-L-Glutamyl)-L-amino acid <=> 5-Oxoproline. (5-L-Glutamyl)-L-amino acid <=> 5-Oxoproline + L-Amino acid (R03749, EC 4.3.2.9). Catalysed by gamma-glutamylcyclotransferase, plant: 126784667.
* Glutathione <=> R-S-Glutathione. RX + Glutathione <=> Halide + R-S-Glutathione (R03522, EC 2.5.1.18). Catalysed by glutathione dehydrogenase/transferase: 126782627, 126792063.
* R-S-Glutathione <=> R-S-Cysteinylglycine. R-S-Glutathione + H2O <=> R-S-Cysteinylglycine + L-Glutamate (R03916, EC 2.3.2.2). Catalysed by gamma-glutamyltranspeptidase / glutathione hydrolase / leukotriene-C4 hydrolase: 126784484.
* R-S-Cysteinylglycine <=> S-Substituted L-cysteine. R-S-Cysteinylglycine + H2O <=> S-Substituted L-cysteine + Glycine (R04951, EC 3.4.11.1, 3.4.11.2). Catalysed by leucyl aminopeptidase: 126801584; aminopeptidase N: 126796024.
* Glutathione disulfide <=> Glutathione. 2 Glutathione + NADP+ <=> Glutathione disulfide + NADPH + H+ (R00115, EC 1.8.1.7). Catalysed by glutathione reductase (NADPH): 126782008.
* Glutathione disulfide <=> Glutathione. Hydrogen peroxide + 2 Glutathione <=> Glutathione disulfide + 2 H2O (R00274, EC 1.11.1.9). Catalysed by glutathione peroxidase: 126785204, 126796293, 126796383.
* Glutathione disulfide <=> Glutathione. 2 Glutathione + ROOH <=> Glutathione disulfide + H2O + ROH (R12578, EC 1.11.1.27). Catalysed by peroxiredoxin 6: 126791137.
* Paragloboside <=> IV4Gala-nLc4-Cer. UDP-D-galactose + Paragloboside <=> UDP + IV4Gala-nLc4-Cer (R11375, EC 2.4.1.228). Catalysed by lactosylceramide 4-alpha-galactosyltransferase: 126788009, 126798031.
* Dolichyl diphosphate <=> Dolichyl phosphate. Dolichyl diphosphate + H2O <=> Dolichyl phosphate + Orthophosphate (R01004, EC 3.6.1.43). Catalysed by dolichyldiphosphatase: 126798964.
* Pyridoxal <=> Pyridoxal phosphate. Pyridoxal phosphate + H2O <=> Pyridoxal + Orthophosphate (R00173, EC 3.1.3.74). Catalysed by pyridoxal phosphate phosphatase PHOSPHO2: 126799165.
* L-Asparagine <=> L-Aspartate. L-Asparagine + H2O <=> L-Aspartate + Ammonia (R00485, EC 3.5.1.1). Catalysed by L-asparaginase / beta-aspartyl-peptidase: 126788088, 126793508.
* Formamide <=> Ammonia. Formamide + H2O <=> Formate + Ammonia (R00524, EC 3.5.1.49). Catalysed by formamidase: 126805049.
* ITP <=> IDP. ITP + H2O <=> IDP + Orthophosphate (R00719, EC 3.6.1.5). Catalysed by apyrase: 126789944; apyrase: 126782344.
* IDP <=> IMP. IDP + H2O <=> IMP + Orthophosphate (R00961, EC 3.6.1.5). Catalysed by apyrase: 126789944; apyrase: 126782344.
* ITP <=> IMP. ITP + H2O <=> IMP + Diphosphate (R00720, EC 3.6.1.66). Catalysed by XTP/dITP diphosphohydrolase: 126790787.
* ITP <=> IDP. ATP + IDP <=> ADP + ITP (R00722, EC 2.7.4.6). Catalysed by nucleoside-diphosphate kinase: 126795069, 126796351, 126801651.
* Ethanol <=> Acetaldehyde. Ethanol + NADP+ <=> Acetaldehyde + NADPH + H+ (R00746, EC 1.1.1.2). Catalysed by alcohol dehydrogenase (NADP+): 126790605, 126800422, 126801061.
* Sucrose 6'-phosphate <=> UDP-glucose. UDP-glucose + D-Fructose 6-phosphate <=> UDP + Sucrose 6'-phosphate (R00766, EC 2.4.1.14). Catalysed by sucrose-phosphate synthase: 126782141, 126790132, 126805133.
* Dolichyl phosphate D-mannose <=> GDP-mannose + Dolichyl phosphate. GDP-mannose + Dolichyl phosphate <=> GDP + Dolichyl phosphate D-mannose (R01009, EC 2.4.1.83). Catalysed by dolichol-phosphate mannosyltransferase: 126793881; dolichol phosphate-mannose biosynthesis regulatory protein: 126796195; dolichol-phosphate mannosyltransferase subunit 3: 126783440.
* D-Ribose <=> D-Ribose 5-phosphate. ATP + D-Ribose <=> ADP + D-Ribose 5-phosphate (R01051, EC 2.7.1.15). Catalysed by ribokinase: 126788840.
* ADP-ribose <=> D-Ribose 5-phosphate. ADP-ribose + H2O <=> AMP + D-Ribose 5-phosphate (R01054, EC 3.6.1.13, 3.6.1.53). Catalysed by manganese-dependent ADP-ribose/CDP-alcohol diphosphatase: 126795056; ADP-ribose/FAD diphosphatase: 126800028.
* L-Asparagine <=> 3-Cyano-L-alanine. L-Asparagine <=> 3-Cyano-L-alanine + H2O (R01267, EC 3.5.5.4, 4.2.1.65). Catalysed by beta-cyano-L-alanine hydratase/nitrilase: 126788370.
* 2-Oxosuccinamate <=> Oxaloacetate. 2-Oxosuccinamate + H2O <=> Oxaloacetate + Ammonia (R00348, EC 3.5.1.3). Catalysed by omega-amidase: 126783097.
* 1,4-beta-D-Xylan <=> D-Xylose. D-Xylose + 1,4-beta-D-Xylan <=> 1,4-beta-D-Xylan + H2O (R01433, EC 3.2.1.37). Catalysed by xylan 1,4-beta-xylosidase: 126782262, 126788498, 126794981.
* D-Xylose <=> D-Xylulose (R01432, EC 5.3.1.5). Catalysed by xylose isomerase: 126792882.
* alpha-D-Xylose 1-phosphate <=> UDP-D-xylose. UTP + alpha-D-Xylose 1-phosphate <=> Diphosphate + UDP-D-xylose (R01471, EC 2.7.7.64). Catalysed by UDP-sugar pyrophosphorylase: 126783217.
* Butanoic acid <=> Butanoyl-CoA. ATP + Butanoic acid + CoA <=> AMP + Diphosphate + Butanoyl-CoA (R01176, EC 6.2.1.2). Catalysed by acetate/butyrate---CoA ligase: 126790295.
* Pyridoxal <=> Pyridoxine. Pyridoxine + NADP+ <=> Pyridoxal + NADPH + H+ (R01708, EC 1.1.1.65). Catalysed by pyridoxine 4-dehydrogenase: 126802117.
* Pyridoxal <=> Pyridoxamine. Pyridoxamine + H2O + Oxygen <=> Pyridoxal + Ammonia + Hydrogen peroxide (R01710, EC 1.4.3.5). Catalysed by pyridoxamine 5'-phosphate oxidase: 126801851.
* Pyridoxal <=> Pyridoxine. Pyridoxine + Oxygen <=> Pyridoxal + Hydrogen peroxide (R01711, EC 1.4.3.5). Catalysed by pyridoxamine 5'-phosphate oxidase: 126801851.
* ADP-ribose <=> alpha-D-Ribose 1-phosphate. ADP-ribose + H2O <=> alpha-D-Ribose 1-phosphate + AMP (R01885, EC 3.6.1.21). Catalysed by ADP-sugar diphosphatase: 126793196.
* D-Glucosamine <=> D-Glucosamine 6-phosphate. ATP + D-Glucosamine <=> ADP + D-Glucosamine 6-phosphate (R01961, EC 2.7.1.1). Catalysed by hexokinase: 126782433, 126800785, 126801569, 126805071.
* Imidazole-4-acetaldehyde <=> Imidazole-4-acetate. Imidazole-4-acetaldehyde + NAD+ + H2O <=> Imidazole-4-acetate + NADH + H+ (R04065, EC 1.2.1.3). Catalysed by aldehyde dehydrogenase (NAD+): 126783566, 126790303, 126794357, 126798733, 126800451, 126804985; aldehyde dehydrogenase family 7 member A1: 126804059.
